Water-water cycle in an organism or community that the file does not name (part 142 of 206)
Subsystem of Model Exported from COBRA Toolbox (emilpaulitz/PCM), a genome-scale metabolic model of an organism or community that the file does not name. It holds 4779 reactions and 70 genes.

3277. photosystem II (PSII_h_EXP_3889), EC 1.10.3.9
   2 H2O, water [chloroplast] + 4 H+, proton [chloroplast] + 4 Photon [chloroplast] + 2 Plastoquinone-9 [chloroplast] + 0.00847227 prot_G00024 [chloroplast] + 0.00585607 prot_G00137 [chloroplast] + 0.00852701 prot_G00232 [chloroplast] + 0.0043989 prot_G00284 [chloroplast] + 0.00411388 prot_G00503 [chloroplast] + 0.00354605 prot_G00579 [chloroplast] + 0.0105973 prot_G00800 [chloroplast] + 0.00334461 prot_G00816 [chloroplast] + 0.00747528 prot_G01199 [chloroplast] + 0.0118793 prot_G01589 [chloroplast] + 0.0170967 prot_G01673 [chloroplast] + 0.0033811 prot_G01722 [chloroplast] + 0.014829 prot_G01779 [chloroplast] + 0.0144323 prot_P56761 [chloroplast] + 0.00342562 prot_P56779 [chloroplast] + 0.00150243 prot_P56781 [chloroplast] + 0.0025454 prot_P56782 [chloroplast] + 0.00239724 prot_P56790 [chloroplast] + 0.00163125 prot_P60129 [chloroplast] + 0.00139477 prot_P61839 [chloroplast] + 0.00161446 prot_P62095 [chloroplast] + 0.00152104 prot_P62100 [chloroplast] + 0.00138054 prot_P62109 [chloroplast] + 0.00172321 prot_P62113 [chloroplast] -> O2, oxygen [chloroplast] + 4 H+, proton [thylakoidLumen] + 2 Plastoquinol-9 [chloroplast]
   Genes: ATTanz_1_CG10300 and ATTanz_1_CG10430 and ATTanz_1_CG11250 and ATTanz_1_CG11460 and ATTanz_1_1G15490 and ATTanz_1_1G42390 and ATTanz_1_1G59910 and ATTanz_1_1G70640 and ATTanz_1_2G14190 and ATTanz_1_2G29960 and ATTanz_1_3G30260 and ATTanz_1_3G46540 and ATTanz_1_4G14150 and AtCg00070 and AtCg00080 and AtCg00220 and AtCg00270 and AtCg00300 and AtCg00550 and AtCg00560 and AtCg00570 and AtCg00580 and AtCg00690 and AtCg00700

3278. photosystem II (PSII_h_EXP_389), EC 1.10.3.9
   2 H2O, water [chloroplast] + 4 H+, proton [chloroplast] + 4 Photon [chloroplast] + 2 Plastoquinone-9 [chloroplast] + 0.00847227 prot_G00024 [chloroplast] + 0.00585607 prot_G00137 [chloroplast] + 0.00852701 prot_G00232 [chloroplast] + 0.0043989 prot_G00284 [chloroplast] + 0.00411388 prot_G00503 [chloroplast] + 0.00354605 prot_G00579 [chloroplast] + 0.00334461 prot_G00816 [chloroplast] + 0.00721216 prot_G01079 [chloroplast] + 0.0106338 prot_G01365 [chloroplast] + 0.0106965 prot_G01588 [chloroplast] + 0.0170967 prot_G01717 [chloroplast] + 0.0033811 prot_G01722 [chloroplast] + 0.014829 prot_G01779 [chloroplast] + 0.0144323 prot_P56761 [chloroplast] + 0.00342562 prot_P56779 [chloroplast] + 0.00150243 prot_P56781 [chloroplast] + 0.0025454 prot_P56782 [chloroplast] + 0.00239724 prot_P56790 [chloroplast] + 0.00163125 prot_P60129 [chloroplast] + 0.00139477 prot_P61839 [chloroplast] + 0.00161446 prot_P62095 [chloroplast] + 0.00152104 prot_P62100 [chloroplast] + 0.00138054 prot_P62109 [chloroplast] + 0.00172321 prot_P62113 [chloroplast] -> O2, oxygen [chloroplast] + 4 H+, proton [thylakoidLumen] + 2 Plastoquinol-9 [chloroplast]
   Genes: ATTanz_1_CG10360 and ATTanz_1_CG10430 and ATTanz_1_CG11150 and ATTanz_1_CG11460 and ATTanz_1_1G15490 and ATTanz_1_1G42390 and ATTanz_1_1G59910 and ATTanz_1_1G70640 and ATTanz_1_2G14190 and ATTanz_1_2G29960 and ATTanz_1_3G30260 and ATTanz_1_4G28350 and ATTanz_1_5G66040 and AtCg00070 and AtCg00080 and AtCg00220 and AtCg00270 and AtCg00300 and AtCg00550 and AtCg00560 and AtCg00570 and AtCg00580 and AtCg00690 and AtCg00700

3279. photosystem II (PSII_h_EXP_3890), EC 1.10.3.9
   2 H2O, water [chloroplast] + 4 H+, proton [chloroplast] + 4 Photon [chloroplast] + 2 Plastoquinone-9 [chloroplast] + 0.00847227 prot_G00024 [chloroplast] + 0.00585607 prot_G00137 [chloroplast] + 0.00852701 prot_G00232 [chloroplast] + 0.0043989 prot_G00284 [chloroplast] + 0.00411388 prot_G00503 [chloroplast] + 0.00354605 prot_G00579 [chloroplast] + 0.0105973 prot_G00800 [chloroplast] + 0.00334461 prot_G00816 [chloroplast] + 0.00747528 prot_G01199 [chloroplast] + 0.0266649 prot_G01698 [chloroplast] + 0.0118793 prot_G01706 [chloroplast] + 0.0033811 prot_G01765 [chloroplast] + 0.0167511 prot_G01767 [chloroplast] + 0.0144323 prot_P56761 [chloroplast] + 0.00342562 prot_P56779 [chloroplast] + 0.00150243 prot_P56781 [chloroplast] + 0.0025454 prot_P56782 [chloroplast] + 0.00239724 prot_P56790 [chloroplast] + 0.00163125 prot_P60129 [chloroplast] + 0.00139477 prot_P61839 [chloroplast] + 0.00161446 prot_P62095 [chloroplast] + 0.00152104 prot_P62100 [chloroplast] + 0.00138054 prot_P62109 [chloroplast] + 0.00172321 prot_P62113 [chloroplast] -> O2, oxygen [chloroplast] + 4 H+, proton [thylakoidLumen] + 2 Plastoquinol-9 [chloroplast]
   Genes: ATTanz_1_CG10190 and ATTanz_1_CG10540 and ATTanz_1_CG11350 and ATTanz_1_CG11360 and ATTanz_1_1G15490 and ATTanz_1_1G42390 and ATTanz_1_1G59910 and ATTanz_1_1G70640 and ATTanz_1_2G14190 and ATTanz_1_2G29960 and ATTanz_1_3G30260 and ATTanz_1_3G46540 and ATTanz_1_4G14150 and AtCg00070 and AtCg00080 and AtCg00220 and AtCg00270 and AtCg00300 and AtCg00550 and AtCg00560 and AtCg00570 and AtCg00580 and AtCg00690 and AtCg00700

3280. photosystem II (PSII_h_EXP_3891), EC 1.10.3.9
   2 H2O, water [chloroplast] + 4 H+, proton [chloroplast] + 4 Photon [chloroplast] + 2 Plastoquinone-9 [chloroplast] + 0.00847227 prot_G00024 [chloroplast] + 0.00585607 prot_G00137 [chloroplast] + 0.00852701 prot_G00232 [chloroplast] + 0.0043989 prot_G00284 [chloroplast] + 0.00411388 prot_G00503 [chloroplast] + 0.00354605 prot_G00579 [chloroplast] + 0.0105973 prot_G00800 [chloroplast] + 0.00334461 prot_G00816 [chloroplast] + 0.00747528 prot_G01199 [chloroplast] + 0.0033811 prot_G01664 [chloroplast] + 0.0266649 prot_G01698 [chloroplast] + 0.0118793 prot_G01706 [chloroplast] + 0.0170967 prot_G01731 [chloroplast] + 0.0144323 prot_P56761 [chloroplast] + 0.00342562 prot_P56779 [chloroplast] + 0.00150243 prot_P56781 [chloroplast] + 0.0025454 prot_P56782 [chloroplast] + 0.00239724 prot_P56790 [chloroplast] + 0.00163125 prot_P60129 [chloroplast] + 0.00139477 prot_P61839 [chloroplast] + 0.00161446 prot_P62095 [chloroplast] + 0.00152104 prot_P62100 [chloroplast] + 0.00138054 prot_P62109 [chloroplast] + 0.00172321 prot_P62113 [chloroplast] -> O2, oxygen [chloroplast] + 4 H+, proton [thylakoidLumen] + 2 Plastoquinol-9 [chloroplast]
   Genes: ATTanz_1_CG10190 and ATTanz_1_CG10540 and ATTanz_1_CG11260 and ATTanz_1_CG11450 and ATTanz_1_1G15490 and ATTanz_1_1G42390 and ATTanz_1_1G59910 and ATTanz_1_1G70640 and ATTanz_1_2G14190 and ATTanz_1_2G29960 and ATTanz_1_3G30260 and ATTanz_1_3G46540 and ATTanz_1_4G14150 and AtCg00070 and AtCg00080 and AtCg00220 and AtCg00270 and AtCg00300 and AtCg00550 and AtCg00560 and AtCg00570 and AtCg00580 and AtCg00690 and AtCg00700

3281. photosystem II (PSII_h_EXP_3892), EC 1.10.3.9
   2 H2O, water [chloroplast] + 4 H+, proton [chloroplast] + 4 Photon [chloroplast] + 2 Plastoquinone-9 [chloroplast] + 0.00847227 prot_G00024 [chloroplast] + 0.00585607 prot_G00137 [chloroplast] + 0.00852701 prot_G00232 [chloroplast] + 0.0043989 prot_G00284 [chloroplast] + 0.00411388 prot_G00503 [chloroplast] + 0.00354605 prot_G00579 [chloroplast] + 0.0105973 prot_G00800 [chloroplast] + 0.00334461 prot_G00816 [chloroplast] + 0.00747528 prot_G01199 [chloroplast] + 0.0170967 prot_G01673 [chloroplast] + 0.0266649 prot_G01698 [chloroplast] + 0.0118793 prot_G01706 [chloroplast] + 0.0033811 prot_G01722 [chloroplast] + 0.0144323 prot_P56761 [chloroplast] + 0.00342562 prot_P56779 [chloroplast] + 0.00150243 prot_P56781 [chloroplast] + 0.0025454 prot_P56782 [chloroplast] + 0.00239724 prot_P56790 [chloroplast] + 0.00163125 prot_P60129 [chloroplast] + 0.00139477 prot_P61839 [chloroplast] + 0.00161446 prot_P62095 [chloroplast] + 0.00152104 prot_P62100 [chloroplast] + 0.00138054 prot_P62109 [chloroplast] + 0.00172321 prot_P62113 [chloroplast] -> O2, oxygen [chloroplast] + 4 H+, proton [thylakoidLumen] + 2 Plastoquinol-9 [chloroplast]
   Genes: ATTanz_1_CG10190 and ATTanz_1_CG10540 and ATTanz_1_CG11250 and ATTanz_1_CG11460 and ATTanz_1_1G15490 and ATTanz_1_1G42390 and ATTanz_1_1G59910 and ATTanz_1_1G70640 and ATTanz_1_2G14190 and ATTanz_1_2G29960 and ATTanz_1_3G30260 and ATTanz_1_3G46540 and ATTanz_1_4G14150 and AtCg00070 and AtCg00080 and AtCg00220 and AtCg00270 and AtCg00300 and AtCg00550 and AtCg00560 and AtCg00570 and AtCg00580 and AtCg00690 and AtCg00700

3282. photosystem II (PSII_h_EXP_3893), EC 1.10.3.9
   2 H2O, water [chloroplast] + 4 H+, proton [chloroplast] + 4 Photon [chloroplast] + 2 Plastoquinone-9 [chloroplast] + 0.00847227 prot_G00024 [chloroplast] + 0.00585607 prot_G00137 [chloroplast] + 0.00852701 prot_G00232 [chloroplast] + 0.0043989 prot_G00284 [chloroplast] + 0.00411388 prot_G00503 [chloroplast] + 0.00354605 prot_G00579 [chloroplast] + 0.0105973 prot_G00800 [chloroplast] + 0.00334461 prot_G00816 [chloroplast] + 0.00747528 prot_G01199 [chloroplast] + 0.0170967 prot_G01673 [chloroplast] + 0.0033811 prot_G01684 [chloroplast] + 0.0118793 prot_G01706 [chloroplast] + 0.014829 prot_G01779 [chloroplast] + 0.0144323 prot_P56761 [chloroplast] + 0.00342562 prot_P56779 [chloroplast] + 0.00150243 prot_P56781 [chloroplast] + 0.0025454 prot_P56782 [chloroplast] + 0.00239724 prot_P56790 [chloroplast] + 0.00163125 prot_P60129 [chloroplast] + 0.00139477 prot_P61839 [chloroplast] + 0.00161446 prot_P62095 [chloroplast] + 0.00152104 prot_P62100 [chloroplast] + 0.00138054 prot_P62109 [chloroplast] + 0.00172321 prot_P62113 [chloroplast] -> O2, oxygen [chloroplast] + 4 H+, proton [thylakoidLumen] + 2 Plastoquinol-9 [chloroplast]
   Genes: ATTanz_1_CG10190 and ATTanz_1_CG10430 and ATTanz_1_CG11250 and ATTanz_1_CG11570 and ATTanz_1_1G15490 and ATTanz_1_1G42390 and ATTanz_1_1G59910 and ATTanz_1_1G70640 and ATTanz_1_2G14190 and ATTanz_1_2G29960 and ATTanz_1_3G30260 and ATTanz_1_3G46540 and ATTanz_1_4G14150 and AtCg00070 and AtCg00080 and AtCg00220 and AtCg00270 and AtCg00300 and AtCg00550 and AtCg00560 and AtCg00570 and AtCg00580 and AtCg00690 and AtCg00700

3283. photosystem II (PSII_h_EXP_3894), EC 1.10.3.9
   2 H2O, water [chloroplast] + 4 H+, proton [chloroplast] + 4 Photon [chloroplast] + 2 Plastoquinone-9 [chloroplast] + 0.00847227 prot_G00024 [chloroplast] + 0.00585607 prot_G00137 [chloroplast] + 0.00852701 prot_G00232 [chloroplast] + 0.0043989 prot_G00284 [chloroplast] + 0.00411388 prot_G00503 [chloroplast] + 0.00354605 prot_G00579 [chloroplast] + 0.0105973 prot_G00800 [chloroplast] + 0.00334461 prot_G00816 [chloroplast] + 0.00747528 prot_G01199 [chloroplast] + 0.0266649 prot_G01696 [chloroplast] + 0.0118793 prot_G01726 [chloroplast] + 0.0170967 prot_G01731 [chloroplast] + 0.0033811 prot_G01765 [chloroplast] + 0.0144323 prot_P56761 [chloroplast] + 0.00342562 prot_P56779 [chloroplast] + 0.00150243 prot_P56781 [chloroplast] + 0.0025454 prot_P56782 [chloroplast] + 0.00239724 prot_P56790 [chloroplast] + 0.00163125 prot_P60129 [chloroplast] + 0.00139477 prot_P61839 [chloroplast] + 0.00161446 prot_P62095 [chloroplast] + 0.00152104 prot_P62100 [chloroplast] + 0.00138054 prot_P62109 [chloroplast] + 0.00172321 prot_P62113 [chloroplast] -> O2, oxygen [chloroplast] + 4 H+, proton [thylakoidLumen] + 2 Plastoquinol-9 [chloroplast]
   Genes: ATTanz_1_CG10040 and ATTanz_1_CG10590 and ATTanz_1_CG11360 and ATTanz_1_CG11450 and ATTanz_1_1G15490 and ATTanz_1_1G42390 and ATTanz_1_1G59910 and ATTanz_1_1G70640 and ATTanz_1_2G14190 and ATTanz_1_2G29960 and ATTanz_1_3G30260 and ATTanz_1_3G46540 and ATTanz_1_4G14150 and AtCg00070 and AtCg00080 and AtCg00220 and AtCg00270 and AtCg00300 and AtCg00550 and AtCg00560 and AtCg00570 and AtCg00580 and AtCg00690 and AtCg00700

3284. photosystem II (PSII_h_EXP_3895), EC 1.10.3.9
   2 H2O, water [chloroplast] + 4 H+, proton [chloroplast] + 4 Photon [chloroplast] + 2 Plastoquinone-9 [chloroplast] + 0.00847227 prot_G00024 [chloroplast] + 0.00585607 prot_G00137 [chloroplast] + 0.00852701 prot_G00232 [chloroplast] + 0.0043989 prot_G00284 [chloroplast] + 0.00411388 prot_G00503 [chloroplast] + 0.00354605 prot_G00579 [chloroplast] + 0.0105973 prot_G00800 [chloroplast] + 0.00334461 prot_G00816 [chloroplast] + 0.00747528 prot_G01199 [chloroplast] + 0.0266649 prot_G01696 [chloroplast] + 0.0033811 prot_G01722 [chloroplast] + 0.0118793 prot_G01726 [chloroplast] + 0.0167511 prot_G01767 [chloroplast] + 0.0144323 prot_P56761 [chloroplast] + 0.00342562 prot_P56779 [chloroplast] + 0.00150243 prot_P56781 [chloroplast] + 0.0025454 prot_P56782 [chloroplast] + 0.00239724 prot_P56790 [chloroplast] + 0.00163125 prot_P60129 [chloroplast] + 0.00139477 prot_P61839 [chloroplast] + 0.00161446 prot_P62095 [chloroplast] + 0.00152104 prot_P62100 [chloroplast] + 0.00138054 prot_P62109 [chloroplast] + 0.00172321 prot_P62113 [chloroplast] -> O2, oxygen [chloroplast] + 4 H+, proton [thylakoidLumen] + 2 Plastoquinol-9 [chloroplast]
   Genes: ATTanz_1_CG10040 and ATTanz_1_CG10590 and ATTanz_1_CG11350 and ATTanz_1_CG11460 and ATTanz_1_1G15490 and ATTanz_1_1G42390 and ATTanz_1_1G59910 and ATTanz_1_1G70640 and ATTanz_1_2G14190 and ATTanz_1_2G29960 and ATTanz_1_3G30260 and ATTanz_1_3G46540 and ATTanz_1_4G14150 and AtCg00070 and AtCg00080 and AtCg00220 and AtCg00270 and AtCg00300 and AtCg00550 and AtCg00560 and AtCg00570 and AtCg00580 and AtCg00690 and AtCg00700

3285. photosystem II (PSII_h_EXP_3896), EC 1.10.3.9
   2 H2O, water [chloroplast] + 4 H+, proton [chloroplast] + 4 Photon [chloroplast] + 2 Plastoquinone-9 [chloroplast] + 0.00847227 prot_G00024 [chloroplast] + 0.00585607 prot_G00137 [chloroplast] + 0.00852701 prot_G00232 [chloroplast] + 0.0043989 prot_G00284 [chloroplast] + 0.00411388 prot_G00503 [chloroplast] + 0.00354605 prot_G00579 [chloroplast] + 0.0105973 prot_G00800 [chloroplast] + 0.00334461 prot_G00816 [chloroplast] + 0.00747528 prot_G01199 [chloroplast] + 0.0118793 prot_G01706 [chloroplast] + 0.0170967 prot_G01731 [chloroplast] + 0.0033811 prot_G01765 [chloroplast] + 0.014829 prot_G01779 [chloroplast] + 0.0144323 prot_P56761 [chloroplast] + 0.00342562 prot_P56779 [chloroplast] + 0.00150243 prot_P56781 [chloroplast] + 0.0025454 prot_P56782 [chloroplast] + 0.00239724 prot_P56790 [chloroplast] + 0.00163125 prot_P60129 [chloroplast] + 0.00139477 prot_P61839 [chloroplast] + 0.00161446 prot_P62095 [chloroplast] + 0.00152104 prot_P62100 [chloroplast] + 0.00138054 prot_P62109 [chloroplast] + 0.00172321 prot_P62113 [chloroplast] -> O2, oxygen [chloroplast] + 4 H+, proton [thylakoidLumen] + 2 Plastoquinol-9 [chloroplast]
   Genes: ATTanz_1_CG10190 and ATTanz_1_CG10430 and ATTanz_1_CG11360 and ATTanz_1_CG11450 and ATTanz_1_1G15490 and ATTanz_1_1G42390 and ATTanz_1_1G59910 and ATTanz_1_1G70640 and ATTanz_1_2G14190 and ATTanz_1_2G29960 and ATTanz_1_3G30260 and ATTanz_1_3G46540 and ATTanz_1_4G14150 and AtCg00070 and AtCg00080 and AtCg00220 and AtCg00270 and AtCg00300 and AtCg00550 and AtCg00560 and AtCg00570 and AtCg00580 and AtCg00690 and AtCg00700

3286. photosystem II (PSII_h_EXP_3897), EC 1.10.3.9
   2 H2O, water [chloroplast] + 4 H+, proton [chloroplast] + 4 Photon [chloroplast] + 2 Plastoquinone-9 [chloroplast] + 0.00847227 prot_G00024 [chloroplast] + 0.00585607 prot_G00137 [chloroplast] + 0.00852701 prot_G00232 [chloroplast] + 0.0043989 prot_G00284 [chloroplast] + 0.00411388 prot_G00503 [chloroplast] + 0.00354605 prot_G00579 [chloroplast] + 0.0105973 prot_G00800 [chloroplast] + 0.00334461 prot_G00816 [chloroplast] + 0.00747528 prot_G01199 [chloroplast] + 0.0118793 prot_G01706 [chloroplast] + 0.0033811 prot_G01722 [chloroplast] + 0.0167511 prot_G01767 [chloroplast] + 0.014829 prot_G01779 [chloroplast] + 0.0144323 prot_P56761 [chloroplast] + 0.00342562 prot_P56779 [chloroplast] + 0.00150243 prot_P56781 [chloroplast] + 0.0025454 prot_P56782 [chloroplast] + 0.00239724 prot_P56790 [chloroplast] + 0.00163125 prot_P60129 [chloroplast] + 0.00139477 prot_P61839 [chloroplast] + 0.00161446 prot_P62095 [chloroplast] + 0.00152104 prot_P62100 [chloroplast] + 0.00138054 prot_P62109 [chloroplast] + 0.00172321 prot_P62113 [chloroplast] -> O2, oxygen [chloroplast] + 4 H+, proton [thylakoidLumen] + 2 Plastoquinol-9 [chloroplast]
   Genes: ATTanz_1_CG10190 and ATTanz_1_CG10430 and ATTanz_1_CG11350 and ATTanz_1_CG11460 and ATTanz_1_1G15490 and ATTanz_1_1G42390 and ATTanz_1_1G59910 and ATTanz_1_1G70640 and ATTanz_1_2G14190 and ATTanz_1_2G29960 and ATTanz_1_3G30260 and ATTanz_1_3G46540 and ATTanz_1_4G14150 and AtCg00070 and AtCg00080 and AtCg00220 and AtCg00270 and AtCg00300 and AtCg00550 and AtCg00560 and AtCg00570 and AtCg00580 and AtCg00690 and AtCg00700

3287. photosystem II (PSII_h_EXP_3898), EC 1.10.3.9
   2 H2O, water [chloroplast] + 4 H+, proton [chloroplast] + 4 Photon [chloroplast] + 2 Plastoquinone-9 [chloroplast] + 0.00847227 prot_G00024 [chloroplast] + 0.00585607 prot_G00137 [chloroplast] + 0.00852701 prot_G00232 [chloroplast] + 0.0043989 prot_G00284 [chloroplast] + 0.00411388 prot_G00503 [chloroplast] + 0.00354605 prot_G00579 [chloroplast] + 0.0105973 prot_G00800 [chloroplast] + 0.00334461 prot_G00816 [chloroplast] + 0.00747528 prot_G01199 [chloroplast] + 0.0118793 prot_G01575 [chloroplast] + 0.0266649 prot_G01619 [chloroplast] + 0.0170967 prot_G01673 [chloroplast] + 0.0033811 prot_G01684 [chloroplast] + 0.0144323 prot_P56761 [chloroplast] + 0.00342562 prot_P56779 [chloroplast] + 0.00150243 prot_P56781 [chloroplast] + 0.0025454 prot_P56782 [chloroplast] + 0.00239724 prot_P56790 [chloroplast] + 0.00163125 prot_P60129 [chloroplast] + 0.00139477 prot_P61839 [chloroplast] + 0.00161446 prot_P62095 [chloroplast] + 0.00152104 prot_P62100 [chloroplast] + 0.00138054 prot_P62109 [chloroplast] + 0.00172321 prot_P62113 [chloroplast] -> O2, oxygen [chloroplast] + 4 H+, proton [thylakoidLumen] + 2 Plastoquinol-9 [chloroplast]
   Genes: ATTanz_1_CG10110 and ATTanz_1_CG10500 and ATTanz_1_CG11250 and ATTanz_1_CG11570 and ATTanz_1_1G15490 and ATTanz_1_1G42390 and ATTanz_1_1G59910 and ATTanz_1_1G70640 and ATTanz_1_2G14190 and ATTanz_1_2G29960 and ATTanz_1_3G30260 and ATTanz_1_3G46540 and ATTanz_1_4G14150 and AtCg00070 and AtCg00080 and AtCg00220 and AtCg00270 and AtCg00300 and AtCg00550 and AtCg00560 and AtCg00570 and AtCg00580 and AtCg00690 and AtCg00700

3288. photosystem II (PSII_h_EXP_3899), EC 1.10.3.9
   2 H2O, water [chloroplast] + 4 H+, proton [chloroplast] + 4 Photon [chloroplast] + 2 Plastoquinone-9 [chloroplast] + 0.00847227 prot_G00024 [chloroplast] + 0.00585607 prot_G00137 [chloroplast] + 0.00852701 prot_G00232 [chloroplast] + 0.0043989 prot_G00284 [chloroplast] + 0.00411388 prot_G00503 [chloroplast] + 0.00354605 prot_G00579 [chloroplast] + 0.0105973 prot_G00800 [chloroplast] + 0.00334461 prot_G00816 [chloroplast] + 0.00747528 prot_G01199 [chloroplast] + 0.0118793 prot_G01575 [chloroplast] + 0.0033811 prot_G01684 [chloroplast] + 0.0266649 prot_G01696 [chloroplast] + 0.0170967 prot_G01717 [chloroplast] + 0.0144323 prot_P56761 [chloroplast] + 0.00342562 prot_P56779 [chloroplast] + 0.00150243 prot_P56781 [chloroplast] + 0.0025454 prot_P56782 [chloroplast] + 0.00239724 prot_P56790 [chloroplast] + 0.00163125 prot_P60129 [chloroplast] + 0.00139477 prot_P61839 [chloroplast] + 0.00161446 prot_P62095 [chloroplast] + 0.00152104 prot_P62100 [chloroplast] + 0.00138054 prot_P62109 [chloroplast] + 0.00172321 prot_P62113 [chloroplast] -> O2, oxygen [chloroplast] + 4 H+, proton [thylakoidLumen] + 2 Plastoquinol-9 [chloroplast]
   Genes: ATTanz_1_CG10110 and ATTanz_1_CG10590 and ATTanz_1_CG11150 and ATTanz_1_CG11570 and ATTanz_1_1G15490 and ATTanz_1_1G42390 and ATTanz_1_1G59910 and ATTanz_1_1G70640 and ATTanz_1_2G14190 and ATTanz_1_2G29960 and ATTanz_1_3G30260 and ATTanz_1_3G46540 and ATTanz_1_4G14150 and AtCg00070 and AtCg00080 and AtCg00220 and AtCg00270 and AtCg00300 and AtCg00550 and AtCg00560 and AtCg00570 and AtCg00580 and AtCg00690 and AtCg00700

3289. photosystem II (PSII_h_EXP_39), EC 1.10.3.9
   2 H2O, water [chloroplast] + 4 H+, proton [chloroplast] + 4 Photon [chloroplast] + 2 Plastoquinone-9 [chloroplast] + 0.00847227 prot_G00024 [chloroplast] + 0.00585607 prot_G00137 [chloroplast] + 0.00852701 prot_G00232 [chloroplast] + 0.0043989 prot_G00284 [chloroplast] + 0.00411388 prot_G00503 [chloroplast] + 0.00354605 prot_G00579 [chloroplast] + 0.00334461 prot_G00816 [chloroplast] + 0.00721216 prot_G01079 [chloroplast] + 0.0106338 prot_G01365 [chloroplast] + 0.0266649 prot_G01696 [chloroplast] + 0.0170967 prot_G01717 [chloroplast] + 0.0033811 prot_G01722 [chloroplast] + 0.0118793 prot_G01761 [chloroplast] + 0.0144323 prot_P56761 [chloroplast] + 0.00342562 prot_P56779 [chloroplast] + 0.00150243 prot_P56781 [chloroplast] + 0.0025454 prot_P56782 [chloroplast] + 0.00239724 prot_P56790 [chloroplast] + 0.00163125 prot_P60129 [chloroplast] + 0.00139477 prot_P61839 [chloroplast] + 0.00161446 prot_P62095 [chloroplast] + 0.00152104 prot_P62100 [chloroplast] + 0.00138054 prot_P62109 [chloroplast] + 0.00172321 prot_P62113 [chloroplast] -> O2, oxygen [chloroplast] + 4 H+, proton [thylakoidLumen] + 2 Plastoquinol-9 [chloroplast]
   Genes: ATTanz_1_CG10590 and ATTanz_1_CG11150 and ATTanz_1_CG11460 and ATTanz_1_CG12230 and ATTanz_1_1G15490 and ATTanz_1_1G42390 and ATTanz_1_1G59910 and ATTanz_1_1G70640 and ATTanz_1_2G14190 and ATTanz_1_2G29960 and ATTanz_1_3G30260 and ATTanz_1_4G28350 and ATTanz_1_5G66040 and AtCg00070 and AtCg00080 and AtCg00220 and AtCg00270 and AtCg00300 and AtCg00550 and AtCg00560 and AtCg00570 and AtCg00580 and AtCg00690 and AtCg00700

3290. photosystem II (PSII_h_EXP_390), EC 1.10.3.9
   2 H2O, water [chloroplast] + 4 H+, proton [chloroplast] + 4 Photon [chloroplast] + 2 Plastoquinone-9 [chloroplast] + 0.00847227 prot_G00024 [chloroplast] + 0.00585607 prot_G00137 [chloroplast] + 0.00852701 prot_G00232 [chloroplast] + 0.0043989 prot_G00284 [chloroplast] + 0.00411388 prot_G00503 [chloroplast] + 0.00354605 prot_G00579 [chloroplast] + 0.00334461 prot_G00816 [chloroplast] + 0.00721216 prot_G01079 [chloroplast] + 0.0106338 prot_G01365 [chloroplast] + 0.0118793 prot_G01589 [chloroplast] + 0.0033811 prot_G01664 [chloroplast] + 0.0170967 prot_G01673 [chloroplast] + 0.0266649 prot_G01696 [chloroplast] + 0.0144323 prot_P56761 [chloroplast] + 0.00342562 prot_P56779 [chloroplast] + 0.00150243 prot_P56781 [chloroplast] + 0.0025454 prot_P56782 [chloroplast] + 0.00239724 prot_P56790 [chloroplast] + 0.00163125 prot_P60129 [chloroplast] + 0.00139477 prot_P61839 [chloroplast] + 0.00161446 prot_P62095 [chloroplast] + 0.00152104 prot_P62100 [chloroplast] + 0.00138054 prot_P62109 [chloroplast] + 0.00172321 prot_P62113 [chloroplast] -> O2, oxygen [chloroplast] + 4 H+, proton [thylakoidLumen] + 2 Plastoquinol-9 [chloroplast]
   Genes: ATTanz_1_CG10300 and ATTanz_1_CG10590 and ATTanz_1_CG11250 and ATTanz_1_CG11260 and ATTanz_1_1G15490 and ATTanz_1_1G42390 and ATTanz_1_1G59910 and ATTanz_1_1G70640 and ATTanz_1_2G14190 and ATTanz_1_2G29960 and ATTanz_1_3G30260 and ATTanz_1_4G28350 and ATTanz_1_5G66040 and AtCg00070 and AtCg00080 and AtCg00220 and AtCg00270 and AtCg00300 and AtCg00550 and AtCg00560 and AtCg00570 and AtCg00580 and AtCg00690 and AtCg00700

3291. photosystem II (PSII_h_EXP_3900), EC 1.10.3.9
   2 H2O, water [chloroplast] + 4 H+, proton [chloroplast] + 4 Photon [chloroplast] + 2 Plastoquinone-9 [chloroplast] + 0.00847227 prot_G00024 [chloroplast] + 0.00585607 prot_G00137 [chloroplast] + 0.00852701 prot_G00232 [chloroplast] + 0.0043989 prot_G00284 [chloroplast] + 0.00411388 prot_G00503 [chloroplast] + 0.00354605 prot_G00579 [chloroplast] + 0.0105973 prot_G00800 [chloroplast] + 0.00334461 prot_G00816 [chloroplast] + 0.00747528 prot_G01199 [chloroplast] + 0.0118793 prot_G01575 [chloroplast] + 0.0266649 prot_G01619 [chloroplast] + 0.0170967 prot_G01731 [chloroplast] + 0.0033811 prot_G01765 [chloroplast] + 0.0144323 prot_P56761 [chloroplast] + 0.00342562 prot_P56779 [chloroplast] + 0.00150243 prot_P56781 [chloroplast] + 0.0025454 prot_P56782 [chloroplast] + 0.00239724 prot_P56790 [chloroplast] + 0.00163125 prot_P60129 [chloroplast] + 0.00139477 prot_P61839 [chloroplast] + 0.00161446 prot_P62095 [chloroplast] + 0.00152104 prot_P62100 [chloroplast] + 0.00138054 prot_P62109 [chloroplast] + 0.00172321 prot_P62113 [chloroplast] -> O2, oxygen [chloroplast] + 4 H+, proton [thylakoidLumen] + 2 Plastoquinol-9 [chloroplast]
   Genes: ATTanz_1_CG10110 and ATTanz_1_CG10500 and ATTanz_1_CG11360 and ATTanz_1_CG11450 and ATTanz_1_1G15490 and ATTanz_1_1G42390 and ATTanz_1_1G59910 and ATTanz_1_1G70640 and ATTanz_1_2G14190 and ATTanz_1_2G29960 and ATTanz_1_3G30260 and ATTanz_1_3G46540 and ATTanz_1_4G14150 and AtCg00070 and AtCg00080 and AtCg00220 and AtCg00270 and AtCg00300 and AtCg00550 and AtCg00560 and AtCg00570 and AtCg00580 and AtCg00690 and AtCg00700

3292. photosystem II (PSII_h_EXP_3901), EC 1.10.3.9
   2 H2O, water [chloroplast] + 4 H+, proton [chloroplast] + 4 Photon [chloroplast] + 2 Plastoquinone-9 [chloroplast] + 0.00847227 prot_G00024 [chloroplast] + 0.00585607 prot_G00137 [chloroplast] + 0.00852701 prot_G00232 [chloroplast] + 0.0043989 prot_G00284 [chloroplast] + 0.00411388 prot_G00503 [chloroplast] + 0.00354605 prot_G00579 [chloroplast] + 0.0105973 prot_G00800 [chloroplast] + 0.00334461 prot_G00816 [chloroplast] + 0.00747528 prot_G01199 [chloroplast] + 0.0118793 prot_G01575 [chloroplast] + 0.0266649 prot_G01619 [chloroplast] + 0.0033811 prot_G01722 [chloroplast] + 0.0167511 prot_G01767 [chloroplast] + 0.0144323 prot_P56761 [chloroplast] + 0.00342562 prot_P56779 [chloroplast] + 0.00150243 prot_P56781 [chloroplast] + 0.0025454 prot_P56782 [chloroplast] + 0.00239724 prot_P56790 [chloroplast] + 0.00163125 prot_P60129 [chloroplast] + 0.00139477 prot_P61839 [chloroplast] + 0.00161446 prot_P62095 [chloroplast] + 0.00152104 prot_P62100 [chloroplast] + 0.00138054 prot_P62109 [chloroplast] + 0.00172321 prot_P62113 [chloroplast] -> O2, oxygen [chloroplast] + 4 H+, proton [thylakoidLumen] + 2 Plastoquinol-9 [chloroplast]
   Genes: ATTanz_1_CG10110 and ATTanz_1_CG10500 and ATTanz_1_CG11350 and ATTanz_1_CG11460 and ATTanz_1_1G15490 and ATTanz_1_1G42390 and ATTanz_1_1G59910 and ATTanz_1_1G70640 and ATTanz_1_2G14190 and ATTanz_1_2G29960 and ATTanz_1_3G30260 and ATTanz_1_3G46540 and ATTanz_1_4G14150 and AtCg00070 and AtCg00080 and AtCg00220 and AtCg00270 and AtCg00300 and AtCg00550 and AtCg00560 and AtCg00570 and AtCg00580 and AtCg00690 and AtCg00700

3293. photosystem II (PSII_h_EXP_3902), EC 1.10.3.9
   2 H2O, water [chloroplast] + 4 H+, proton [chloroplast] + 4 Photon [chloroplast] + 2 Plastoquinone-9 [chloroplast] + 0.00847227 prot_G00024 [chloroplast] + 0.00585607 prot_G00137 [chloroplast] + 0.00852701 prot_G00232 [chloroplast] + 0.0043989 prot_G00284 [chloroplast] + 0.00411388 prot_G00503 [chloroplast] + 0.00354605 prot_G00579 [chloroplast] + 0.0105973 prot_G00800 [chloroplast] + 0.00334461 prot_G00816 [chloroplast] + 0.00747528 prot_G01199 [chloroplast] + 0.0106965 prot_G01588 [chloroplast] + 0.0033811 prot_G01664 [chloroplast] + 0.0170967 prot_G01673 [chloroplast] + 0.0266649 prot_G01698 [chloroplast] + 0.0144323 prot_P56761 [chloroplast] + 0.00342562 prot_P56779 [chloroplast] + 0.00150243 prot_P56781 [chloroplast] + 0.0025454 prot_P56782 [chloroplast] + 0.00239724 prot_P56790 [chloroplast] + 0.00163125 prot_P60129 [chloroplast] + 0.00139477 prot_P61839 [chloroplast] + 0.00161446 prot_P62095 [chloroplast] + 0.00152104 prot_P62100 [chloroplast] + 0.00138054 prot_P62109 [chloroplast] + 0.00172321 prot_P62113 [chloroplast] -> O2, oxygen [chloroplast] + 4 H+, proton [thylakoidLumen] + 2 Plastoquinol-9 [chloroplast]
   Genes: ATTanz_1_CG10360 and ATTanz_1_CG10540 and ATTanz_1_CG11250 and ATTanz_1_CG11260 and ATTanz_1_1G15490 and ATTanz_1_1G42390 and ATTanz_1_1G59910 and ATTanz_1_1G70640 and ATTanz_1_2G14190 and ATTanz_1_2G29960 and ATTanz_1_3G30260 and ATTanz_1_3G46540 and ATTanz_1_4G14150 and AtCg00070 and AtCg00080 and AtCg00220 and AtCg00270 and AtCg00300 and AtCg00550 and AtCg00560 and AtCg00570 and AtCg00580 and AtCg00690 and AtCg00700

3294. photosystem II (PSII_h_EXP_3903), EC 1.10.3.9
   2 H2O, water [chloroplast] + 4 H+, proton [chloroplast] + 4 Photon [chloroplast] + 2 Plastoquinone-9 [chloroplast] + 0.00847227 prot_G00024 [chloroplast] + 0.00585607 prot_G00137 [chloroplast] + 0.00852701 prot_G00232 [chloroplast] + 0.0043989 prot_G00284 [chloroplast] + 0.00411388 prot_G00503 [chloroplast] + 0.00354605 prot_G00579 [chloroplast] + 0.0105973 prot_G00800 [chloroplast] + 0.00334461 prot_G00816 [chloroplast] + 0.00747528 prot_G01199 [chloroplast] + 0.0106965 prot_G01588 [chloroplast] + 0.0266649 prot_G01698 [chloroplast] + 0.0033811 prot_G01740 [chloroplast] + 0.0167511 prot_G01767 [chloroplast] + 0.0144323 prot_P56761 [chloroplast] + 0.00342562 prot_P56779 [chloroplast] + 0.00150243 prot_P56781 [chloroplast] + 0.0025454 prot_P56782 [chloroplast] + 0.00239724 prot_P56790 [chloroplast] + 0.00163125 prot_P60129 [chloroplast] + 0.00139477 prot_P61839 [chloroplast] + 0.00161446 prot_P62095 [chloroplast] + 0.00152104 prot_P62100 [chloroplast] + 0.00138054 prot_P62109 [chloroplast] + 0.00172321 prot_P62113 [chloroplast] -> O2, oxygen [chloroplast] + 4 H+, proton [thylakoidLumen] + 2 Plastoquinol-9 [chloroplast]
   Genes: ATTanz_1_CG10360 and ATTanz_1_CG10540 and ATTanz_1_CG11160 and ATTanz_1_CG11350 and ATTanz_1_1G15490 and ATTanz_1_1G42390 and ATTanz_1_1G59910 and ATTanz_1_1G70640 and ATTanz_1_2G14190 and ATTanz_1_2G29960 and ATTanz_1_3G30260 and ATTanz_1_3G46540 and ATTanz_1_4G14150 and AtCg00070 and AtCg00080 and AtCg00220 and AtCg00270 and AtCg00300 and AtCg00550 and AtCg00560 and AtCg00570 and AtCg00580 and AtCg00690 and AtCg00700

3295. photosystem II (PSII_h_EXP_3904), EC 1.10.3.9
   2 H2O, water [chloroplast] + 4 H+, proton [chloroplast] + 4 Photon [chloroplast] + 2 Plastoquinone-9 [chloroplast] + 0.00847227 prot_G00024 [chloroplast] + 0.00585607 prot_G00137 [chloroplast] + 0.00852701 prot_G00232 [chloroplast] + 0.0043989 prot_G00284 [chloroplast] + 0.00411388 prot_G00503 [chloroplast] + 0.00354605 prot_G00579 [chloroplast] + 0.0105973 prot_G00800 [chloroplast] + 0.00334461 prot_G00816 [chloroplast] + 0.00747528 prot_G01199 [chloroplast] + 0.0106965 prot_G01588 [chloroplast] + 0.0266649 prot_G01698 [chloroplast] + 0.0170967 prot_G01717 [chloroplast] + 0.0033811 prot_G01765 [chloroplast] + 0.0144323 prot_P56761 [chloroplast] + 0.00342562 prot_P56779 [chloroplast] + 0.00150243 prot_P56781 [chloroplast] + 0.0025454 prot_P56782 [chloroplast] + 0.00239724 prot_P56790 [chloroplast] + 0.00163125 prot_P60129 [chloroplast] + 0.00139477 prot_P61839 [chloroplast] + 0.00161446 prot_P62095 [chloroplast] + 0.00152104 prot_P62100 [chloroplast] + 0.00138054 prot_P62109 [chloroplast] + 0.00172321 prot_P62113 [chloroplast] -> O2, oxygen [chloroplast] + 4 H+, proton [thylakoidLumen] + 2 Plastoquinol-9 [chloroplast]
   Genes: ATTanz_1_CG10360 and ATTanz_1_CG10540 and ATTanz_1_CG11150 and ATTanz_1_CG11360 and ATTanz_1_1G15490 and ATTanz_1_1G42390 and ATTanz_1_1G59910 and ATTanz_1_1G70640 and ATTanz_1_2G14190 and ATTanz_1_2G29960 and ATTanz_1_3G30260 and ATTanz_1_3G46540 and ATTanz_1_4G14150 and AtCg00070 and AtCg00080 and AtCg00220 and AtCg00270 and AtCg00300 and AtCg00550 and AtCg00560 and AtCg00570 and AtCg00580 and AtCg00690 and AtCg00700

3296. photosystem II (PSII_h_EXP_3905), EC 1.10.3.9
   2 H2O, water [chloroplast] + 4 H+, proton [chloroplast] + 4 Photon [chloroplast] + 2 Plastoquinone-9 [chloroplast] + 0.00847227 prot_G00024 [chloroplast] + 0.00585607 prot_G00137 [chloroplast] + 0.00852701 prot_G00232 [chloroplast] + 0.0043989 prot_G00284 [chloroplast] + 0.00411388 prot_G00503 [chloroplast] + 0.00354605 prot_G00579 [chloroplast] + 0.0105973 prot_G00800 [chloroplast] + 0.00334461 prot_G00816 [chloroplast] + 0.00747528 prot_G01199 [chloroplast] + 0.0118793 prot_G01589 [chloroplast] + 0.0266649 prot_G01619 [chloroplast] + 0.0033811 prot_G01664 [chloroplast] + 0.0167511 prot_G01767 [chloroplast] + 0.0144323 prot_P56761 [chloroplast] + 0.00342562 prot_P56779 [chloroplast] + 0.00150243 prot_P56781 [chloroplast] + 0.0025454 prot_P56782 [chloroplast] + 0.00239724 prot_P56790 [chloroplast] + 0.00163125 prot_P60129 [chloroplast] + 0.00139477 prot_P61839 [chloroplast] + 0.00161446 prot_P62095 [chloroplast] + 0.00152104 prot_P62100 [chloroplast] + 0.00138054 prot_P62109 [chloroplast] + 0.00172321 prot_P62113 [chloroplast] -> O2, oxygen [chloroplast] + 4 H+, proton [thylakoidLumen] + 2 Plastoquinol-9 [chloroplast]
   Genes: ATTanz_1_CG10300 and ATTanz_1_CG10500 and ATTanz_1_CG11260 and ATTanz_1_CG11350 and ATTanz_1_1G15490 and ATTanz_1_1G42390 and ATTanz_1_1G59910 and ATTanz_1_1G70640 and ATTanz_1_2G14190 and ATTanz_1_2G29960 and ATTanz_1_3G30260 and ATTanz_1_3G46540 and ATTanz_1_4G14150 and AtCg00070 and AtCg00080 and AtCg00220 and AtCg00270 and AtCg00300 and AtCg00550 and AtCg00560 and AtCg00570 and AtCg00580 and AtCg00690 and AtCg00700

3297. photosystem II (PSII_h_EXP_3906), EC 1.10.3.9
   2 H2O, water [chloroplast] + 4 H+, proton [chloroplast] + 4 Photon [chloroplast] + 2 Plastoquinone-9 [chloroplast] + 0.00847227 prot_G00024 [chloroplast] + 0.00585607 prot_G00137 [chloroplast] + 0.00852701 prot_G00232 [chloroplast] + 0.0043989 prot_G00284 [chloroplast] + 0.00411388 prot_G00503 [chloroplast] + 0.00354605 prot_G00579 [chloroplast] + 0.0105973 prot_G00800 [chloroplast] + 0.00334461 prot_G00816 [chloroplast] + 0.00747528 prot_G01199 [chloroplast] + 0.0118793 prot_G01589 [chloroplast] + 0.0266649 prot_G01619 [chloroplast] + 0.0170967 prot_G01673 [chloroplast] + 0.0033811 prot_G01765 [chloroplast] + 0.0144323 prot_P56761 [chloroplast] + 0.00342562 prot_P56779 [chloroplast] + 0.00150243 prot_P56781 [chloroplast] + 0.0025454 prot_P56782 [chloroplast] + 0.00239724 prot_P56790 [chloroplast] + 0.00163125 prot_P60129 [chloroplast] + 0.00139477 prot_P61839 [chloroplast] + 0.00161446 prot_P62095 [chloroplast] + 0.00152104 prot_P62100 [chloroplast] + 0.00138054 prot_P62109 [chloroplast] + 0.00172321 prot_P62113 [chloroplast] -> O2, oxygen [chloroplast] + 4 H+, proton [thylakoidLumen] + 2 Plastoquinol-9 [chloroplast]
   Genes: ATTanz_1_CG10300 and ATTanz_1_CG10500 and ATTanz_1_CG11250 and ATTanz_1_CG11360 and ATTanz_1_1G15490 and ATTanz_1_1G42390 and ATTanz_1_1G59910 and ATTanz_1_1G70640 and ATTanz_1_2G14190 and ATTanz_1_2G29960 and ATTanz_1_3G30260 and ATTanz_1_3G46540 and ATTanz_1_4G14150 and AtCg00070 and AtCg00080 and AtCg00220 and AtCg00270 and AtCg00300 and AtCg00550 and AtCg00560 and AtCg00570 and AtCg00580 and AtCg00690 and AtCg00700

3298. photosystem II (PSII_h_EXP_3907), EC 1.10.3.9
   2 H2O, water [chloroplast] + 4 H+, proton [chloroplast] + 4 Photon [chloroplast] + 2 Plastoquinone-9 [chloroplast] + 0.00847227 prot_G00024 [chloroplast] + 0.00585607 prot_G00137 [chloroplast] + 0.00852701 prot_G00232 [chloroplast] + 0.0043989 prot_G00284 [chloroplast] + 0.00411388 prot_G00503 [chloroplast] + 0.00354605 prot_G00579 [chloroplast] + 0.0105973 prot_G00800 [chloroplast] + 0.00334461 prot_G00816 [chloroplast] + 0.00747528 prot_G01199 [chloroplast] + 0.0118793 prot_G01589 [chloroplast] + 0.0266649 prot_G01619 [chloroplast] + 0.0170967 prot_G01731 [chloroplast] + 0.0033811 prot_G01740 [chloroplast] + 0.0144323 prot_P56761 [chloroplast] + 0.00342562 prot_P56779 [chloroplast] + 0.00150243 prot_P56781 [chloroplast] + 0.0025454 prot_P56782 [chloroplast] + 0.00239724 prot_P56790 [chloroplast] + 0.00163125 prot_P60129 [chloroplast] + 0.00139477 prot_P61839 [chloroplast] + 0.00161446 prot_P62095 [chloroplast] + 0.00152104 prot_P62100 [chloroplast] + 0.00138054 prot_P62109 [chloroplast] + 0.00172321 prot_P62113 [chloroplast] -> O2, oxygen [chloroplast] + 4 H+, proton [thylakoidLumen] + 2 Plastoquinol-9 [chloroplast]
   Genes: ATTanz_1_CG10300 and ATTanz_1_CG10500 and ATTanz_1_CG11160 and ATTanz_1_CG11450 and ATTanz_1_1G15490 and ATTanz_1_1G42390 and ATTanz_1_1G59910 and ATTanz_1_1G70640 and ATTanz_1_2G14190 and ATTanz_1_2G29960 and ATTanz_1_3G30260 and ATTanz_1_3G46540 and ATTanz_1_4G14150 and AtCg00070 and AtCg00080 and AtCg00220 and AtCg00270 and AtCg00300 and AtCg00550 and AtCg00560 and AtCg00570 and AtCg00580 and AtCg00690 and AtCg00700

3299. photosystem II (PSII_h_EXP_3908), EC 1.10.3.9
   2 H2O, water [chloroplast] + 4 H+, proton [chloroplast] + 4 Photon [chloroplast] + 2 Plastoquinone-9 [chloroplast] + 0.00847227 prot_G00024 [chloroplast] + 0.00585607 prot_G00137 [chloroplast] + 0.00852701 prot_G00232 [chloroplast] + 0.0043989 prot_G00284 [chloroplast] + 0.00411388 prot_G00503 [chloroplast] + 0.00354605 prot_G00579 [chloroplast] + 0.0105973 prot_G00800 [chloroplast] + 0.00334461 prot_G00816 [chloroplast] + 0.00747528 prot_G01199 [chloroplast] + 0.0118793 prot_G01589 [chloroplast] + 0.0266649 prot_G01619 [chloroplast] + 0.0170967 prot_G01717 [chloroplast] + 0.0033811 prot_G01722 [chloroplast] + 0.0144323 prot_P56761 [chloroplast] + 0.00342562 prot_P56779 [chloroplast] + 0.00150243 prot_P56781 [chloroplast] + 0.0025454 prot_P56782 [chloroplast] + 0.00239724 prot_P56790 [chloroplast] + 0.00163125 prot_P60129 [chloroplast] + 0.00139477 prot_P61839 [chloroplast] + 0.00161446 prot_P62095 [chloroplast] + 0.00152104 prot_P62100 [chloroplast] + 0.00138054 prot_P62109 [chloroplast] + 0.00172321 prot_P62113 [chloroplast] -> O2, oxygen [chloroplast] + 4 H+, proton [thylakoidLumen] + 2 Plastoquinol-9 [chloroplast]
   Genes: ATTanz_1_CG10300 and ATTanz_1_CG10500 and ATTanz_1_CG11150 and ATTanz_1_CG11460 and ATTanz_1_1G15490 and ATTanz_1_1G42390 and ATTanz_1_1G59910 and ATTanz_1_1G70640 and ATTanz_1_2G14190 and ATTanz_1_2G29960 and ATTanz_1_3G30260 and ATTanz_1_3G46540 and ATTanz_1_4G14150 and AtCg00070 and AtCg00080 and AtCg00220 and AtCg00270 and AtCg00300 and AtCg00550 and AtCg00560 and AtCg00570 and AtCg00580 and AtCg00690 and AtCg00700